# Porphyrin metabolism - Corynebacterium pseudotuberculosis P54B96
KEGG pathway cpp00860
Organism: Corynebacterium pseudotuberculosis P54B96 (Prokaryotes > Bacteria > Actinomycetota > Corynebacterium)
Derived from the reference map by orthology, which does not show that the pathway is active here.
Class: Metabolism > Metabolism of cofactors and vitamins

Porphyrins are a group of chemical compounds with the backbone ring structure consisting of four linked pyrrole units. Metal complexes of porphyrins, as well as those of corrinoids with the one-carbon shorter ring structure, play important biological roles. They include iron-containing heme, magnesium-containing chlorophyll, nickel-containing coenzyme F430 and cobalt-containing cobamide (such as vitamin B12 coenzyme) as shown in this map.

[Cobalamin biosynthesis, cobyrinate a,c-diamide => cobalamin (module M00122, complete in this genome)]
1) Cob(II)yrinate a,c diamide => Adenosyl cobyrinate a,c diamide. 2 ATP + 2 Cob(II)yrinate a,c diamide + [Reduced NADPH---hemoprotein reductase] <=> 2 Triphosphate + 2 Adenosyl cobyrinate a,c diamide + [Oxidized NADPH---hemoprotein reductase] (R12184, EC 2.5.1.17). Catalysed by cob(I)alamin adenosyltransferase: yvqK (CpP54B96_1725); cob(I)alamin adenosyltransferase: cobO (CpP54B96_1312).
2) Adenosyl cobyrinate a,c diamide => Adenosyl cobyrinate hexaamide. Adenosyl cobyrinate a,c diamide + 4 L-Glutamine + 4 ATP + 4 H2O <=> Adenosyl cobyrinate hexaamide + 4 L-Glutamate + 4 Orthophosphate + 4 ADP (R05225, EC 6.3.5.10). Catalysed by adenosylcobyric acid synthase: cobQ (CpP54B96_1319).
3) Adenosyl cobyrinate hexaamide => Adenosyl cobinamide. ATP + Adenosyl cobyrinate hexaamide + (R)-1-Aminopropan-2-ol <=> ADP + Orthophosphate + Adenosyl cobinamide (R07302, EC 6.3.1.10). Catalysed by adenosylcobinamide-phosphate synthase: cobD (CpP54B96_1523).
4) Adenosyl cobinamide => Adenosyl cobinamide phosphate. Adenosyl cobinamide + ATP <=> Adenosyl cobinamide phosphate + ADP (R05221, EC 2.7.1.156). Catalysed by adenosylcobinamide kinase / adenosylcobinamide-phosphate guanylyltransferase: cobU (CpP54B96_1453). Alternatively: Adenosyl cobinamide + GTP <=> Adenosyl cobinamide phosphate + GDP (R06558, EC 2.7.1.156). Catalysed by adenosylcobinamide kinase / adenosylcobinamide-phosphate guanylyltransferase: cobU.
Alternative to steps 3-4: Adenosyl cobyrinate hexaamide => Adenosyl cobinamide phosphate. Adenosyl cobyrinate hexaamide + D-1-Aminopropan-2-ol O-phosphate + ATP <=> Adenosyl cobinamide phosphate + ADP + Orthophosphate (R06529, EC 6.3.1.10). Catalysed by adenosylcobinamide-phosphate synthase: cobD.
5) Adenosyl cobinamide phosphate => Adenosine-GDP-cobinamide. Adenosyl cobinamide phosphate + GTP <=> Adenosine-GDP-cobinamide + Diphosphate (R05222, EC 2.7.7.62). Catalysed by adenosylcobinamide kinase / adenosylcobinamide-phosphate guanylyltransferase: cobU.
6) New starting compound: Dimethylbenzimidazole => N1-(5-Phospho-alpha-D-ribosyl)-5,6-dimethylbenzimidazole. Nicotinate D-ribonucleotide + Dimethylbenzimidazole <=> Nicotinate + N1-(5-Phospho-alpha-D-ribosyl)-5,6-dimethylbenzimidazole + H+ (R04148, EC 2.4.2.21). Catalysed by nicotinate-nucleotide--dimethylbenzimidazole phosphoribosyltransferase: cobT (CpP54B96_1454).
7) N1-(5-Phospho-alpha-D-ribosyl)-5,6-dimethylbenzimidazole => alpha-Ribazole. N1-(5-Phospho-alpha-D-ribosyl)-5,6-dimethylbenzimidazole + H2O <=> alpha-Ribazole + Orthophosphate (R04594, EC 3.1.3.73). Catalysed by ribonuclease H / adenosylcobalamin/alpha-ribazole phosphatase: CpP54B96_1516.
8) Adenosine-GDP-cobinamide + alpha-Ribazole => Cobamide coenzyme. Cobamide coenzyme + GMP <=> Adenosine-GDP-cobinamide + alpha-Ribazole (R05223, EC 2.7.8.26). Catalysed by adenosylcobinamide-GDP ribazoletransferase: cobS (CpP54B96_1455).

[Heme biosynthesis, bacteria, glutamyl-tRNA => coproporphyrin III => heme (module M00926, complete in this genome)]
1) L-Glutamyl-tRNA(Glu) => (S)-4-Amino-5-oxopentanoate. L-Glutamyl-tRNA(Glu) + NADPH + H+ <=> (S)-4-Amino-5-oxopentanoate + tRNA(Glu) + NADP+ (R04109, EC 1.2.1.70). Catalysed by glutamyl-tRNA reductase: hemA (CpP54B96_0277).
2) (S)-4-Amino-5-oxopentanoate => 5-Aminolevulinate. 5-Aminolevulinate <=> (S)-4-Amino-5-oxopentanoate (R02272, EC 5.4.3.8). Catalysed by glutamate-1-semialdehyde 2,1-aminomutase: hemL (CpP54B96_0286).
3) 5-Aminolevulinate => Porphobilinogen. 2 5-Aminolevulinate <=> Porphobilinogen + 2 H2O (R00036, EC 4.2.1.24). Catalysed by porphobilinogen synthase: hemB (CpP54B96_0280).
4) Porphobilinogen => Hydroxymethylbilane. 4 Porphobilinogen + H2O <=> Hydroxymethylbilane + 4 Ammonia (R00084, EC 2.5.1.61). Catalysed by hydroxymethylbilane synthase: hemC (CpP54B96_0278).
5) Hydroxymethylbilane => Uroporphyrinogen III. Hydroxymethylbilane <=> Uroporphyrinogen III + H2O (R03165, EC 4.2.1.75). Catalysed by uroporphyrinogen III methyltransferase / synthase: hemD (CpP54B96_0279).
6) Uroporphyrinogen III => Coproporphyrinogen III. Uroporphyrinogen III <=> Coproporphyrinogen III + 4 CO2 (R03197, EC 4.1.1.37). Catalysed by uroporphyrinogen decarboxylase: hemE (CpP54B96_0283).
7) Coproporphyrinogen III => Coproporphyrin III. Coproporphyrinogen III + 3 Oxygen <=> Coproporphyrin III + 3 Hydrogen peroxide (R04178, EC 1.3.3.15). Catalysed by protoporphyrinogen/coproporphyrinogen III oxidase: hemY (CpP54B96_0284).
8) Coproporphyrin III => Fe-coproporphyrin III. Fe-coproporphyrin III + 2 H+ <=> Coproporphyrin III + Fe2+ (R11329, EC 4.99.1.9). Catalysed by protoporphyrin/coproporphyrin ferrochelatase: hemH (CpP54B96_1092).
9) Fe-coproporphyrin III => Heme. Fe-coproporphyrin III + 2 Hydrogen peroxide <=> Heme + 2 CO2 + 4 H2O (R11522, EC 1.3.98.5). Catalysed by hydrogen peroxide-dependent heme synthase: CpP54B96_1216.

[Cobalamin biosynthesis, aerobic, uroporphyrinogen III => precorrin 2 => cobyrinate a,c-diamide (module M00925, partly present)]
1) Uroporphyrinogen III => Precorrin 2. 2 S-Adenosyl-L-methionine + Uroporphyrinogen III <=> 2 S-Adenosyl-L-homocysteine + Precorrin 2 (R03194, EC 2.1.1.107). Catalysed by uroporphyrin-III C-methyltransferase: cobA (CpP54B96_1307); uroporphyrinogen III methyltransferase / synthase: hemD.
2) Precorrin 2 => Precorrin 3A. S-Adenosyl-L-methionine + Precorrin 2 <=> S-Adenosyl-L-homocysteine + Precorrin 3A + H+ (R03948, EC 2.1.1.130). Catalysed by precorrin-2 C20-methyltransferase / precorrin-3B C17-methyltransferase: cobJ (CpP54B96_1041).
3) Precorrin 3A => Precorrin 3B. Precorrin 3A + Oxygen + NADH + H+ <=> Precorrin 3B + NAD+ + H2O (R05217, EC 1.14.13.83). Catalysed by precorrin-3B synthase: cobG (CpP54B96_1039).
4) Precorrin 3B => Precorrin 4. S-Adenosyl-L-methionine + Precorrin 3B <=> S-Adenosyl-L-homocysteine + Precorrin 4 (R05180, EC 2.1.1.131). Catalysed by precorrin-2 C20-methyltransferase / precorrin-3B C17-methyltransferase: cobJ.
5) Precorrin 4 => Precorrin 5. S-Adenosyl-L-methionine + Precorrin 4 <=> S-Adenosyl-L-homocysteine + Precorrin 5 (R05181, EC 2.1.1.133). Catalysed by precorrin-4/cobalt-precorrin-4 C11-methyltransferase: cobM (CpP54B96_1043).
6) Precorrin 5 => Precorrin 6X. Precorrin 6X + Acetate + S-Adenosyl-L-homocysteine <=> Precorrin 5 + S-Adenosyl-L-methionine + H2O (R05219, EC 2.1.1.152). Catalysed by precorrin-6A synthase: cobF (CpP54B96_0640).
7) Precorrin 6X => Precorrin 6Y. Precorrin 6Y + NADP+ <=> Precorrin 6X + NADPH + H+ (R05150, EC 1.3.1.54). Catalysed by precorrin-6A/cobalt-precorrin-6A reductase: cobK (CpP54B96_1042).
8) Precorrin 6Y => Precorrin 8X. 2 S-Adenosyl-L-methionine + Precorrin 6Y <=> 2 S-Adenosyl-L-homocysteine + Precorrin 8X + CO2 (R05149, EC 2.1.1.132). Catalysed by precorrin-6B C5,15-methyltransferase / cobalt-precorrin-6B C5,C15-methyltransferase: cobL (CpP54B96_1044).
9) Precorrin 8X <=> Hydrogenobyrinate (R05177, EC 5.4.99.61). Catalysed by precorrin-8X/cobalt-precorrin-8 methylmutase: cobH (CpP54B96_1040).
10) Hydrogenobyrinate => Hydrogenobyrinate a,c diamide. Hydrogenobyrinate + 2 L-Glutamine + 2 ATP + 2 H2O <=> Hydrogenobyrinate a,c diamide + 2 Orthophosphate + 2 L-Glutamate + 2 ADP (R05224, EC 6.3.5.9). Catalysed by cobyrinic acid a,c-diamide synthase: cobB (CpP54B96_1311).
11) Hydrogenobyrinate a,c diamide => Cob(II)yrinate a,c diamide. Hydrogenobyrinate a,c diamide + Cobalt ion + ATP + H2O <=> Cob(II)yrinate a,c diamide + Orthophosphate + ADP + H+ (R05227, EC 6.6.1.2). Catalysed by cobaltochelatase CobN: cobN (CpP54B96_1038).

[Heme biosynthesis, plants and bacteria, glutamate => heme (module M00121, partly present)]
1) L-Glutamate => L-Glutamyl-tRNA(Glu). tRNA(Glu) + L-Glutamate + ATP <=> L-Glutamyl-tRNA(Glu) + Diphosphate + AMP (R05578, EC 6.1.1.17). Catalysed by glutamyl-tRNA synthetase: gltX (CpP54B96_0141), gltX1 (CpP54B96_0915).
2) L-Glutamyl-tRNA(Glu) => (S)-4-Amino-5-oxopentanoate. Reaction R04109 (hemA), as in step 1 of module M00926.
3) (S)-4-Amino-5-oxopentanoate => 5-Aminolevulinate. Reaction R02272 (hemL), as in step 2 of module M00926.
4) 5-Aminolevulinate => Porphobilinogen. Reaction R00036 (hemB), as in step 3 of module M00926.
5) Porphobilinogen => Hydroxymethylbilane. Reaction R00084 (hemC), as in step 4 of module M00926.
6) Hydroxymethylbilane => Uroporphyrinogen III. Reaction R03165 (hemD), as in step 5 of module M00926.
7) Uroporphyrinogen III => Coproporphyrinogen III. Reaction R03197 (hemE), as in step 6 of module M00926.
8) Coproporphyrinogen III => Protoporphyrinogen IX. Reaction R03220 or R06895. No gene is listed for this step.
9) Protoporphyrinogen IX => Protoporphyrin. Protoporphyrinogen IX + 3 Oxygen <=> Protoporphyrin + 3 Hydrogen peroxide (R03222, EC 1.3.3.4). Catalysed by protoporphyrinogen/coproporphyrinogen III oxidase: hemY.
10) Protoporphyrin => Heme. Protoporphyrin + Fe2+ <=> Heme + 2 H+ (R00310, EC 4.98.1.1). Catalysed by protoporphyrin/coproporphyrin ferrochelatase: hemH.

[Further reactions]
Cobalt-sirohydrochlorin => Cobalt-factor III. Cobalt-sirohydrochlorin + S-Adenosyl-L-methionine <=> Cobalt-factor III + S-Adenosyl-L-homocysteine (R05808, EC 2.1.1.151). Catalysed by precorrin-2 C20-methyltransferase / precorrin-3B C17-methyltransferase: cobJ.
Cobalt-precorrin 4 => Cobalt-precorrin 5A. Cobalt-precorrin 4 + S-Adenosyl-L-methionine <=> Cobalt-precorrin 5A + S-Adenosyl-L-homocysteine (R05810, EC 2.1.1.271). Catalysed by precorrin-4/cobalt-precorrin-4 C11-methyltransferase: cobM.
Cobalt-precorrin 6 => Cobalt-dihydro-precorrin 6. Cobalt-precorrin 6 + NADH + H+ <=> Cobalt-dihydro-precorrin 6 + NAD+ (R05812, EC 1.3.1.106). Catalysed by precorrin-6A/cobalt-precorrin-6A reductase: cobK.
Cobalt-dihydro-precorrin 6 => Cobalt-precorrin 7. Cobalt-dihydro-precorrin 6 + S-Adenosyl-L-methionine <=> Cobalt-precorrin 7 + S-Adenosyl-L-homocysteine + CO2 (R07774, EC 2.1.1.196). Catalysed by precorrin-6B C5,15-methyltransferase / cobalt-precorrin-6B C5,C15-methyltransferase: cobL.
Cobalt-precorrin 7 => Cobalt-precorrin 8. Cobalt-precorrin 7 + S-Adenosyl-L-methionine <=> Cobalt-precorrin 8 + S-Adenosyl-L-homocysteine (R07775, EC 2.1.1.289). Catalysed by precorrin-6B C5,15-methyltransferase / cobalt-precorrin-6B C5,C15-methyltransferase: cobL.
Cobalt-precorrin 8 <=> Cobyrinate (R05814, EC 5.4.99.60). Catalysed by precorrin-8X/cobalt-precorrin-8 methylmutase: cobH.
Cobyrinate => Cob(II)yrinate a,c diamide. Cobyrinate + 2 L-Glutamine + 2 ATP + 2 H2O <=> Cob(II)yrinate a,c diamide + 2 L-Glutamate + 2 ADP + 2 Orthophosphate (R05815, EC 6.3.5.11). Catalysed by cobyrinic acid a,c-diamide synthase: cobB.
Fe-coproporphyrin III => Heme. Fe-coproporphyrin III + 2 S-Adenosyl-L-methionine <=> Heme + 2 CO2 + 2 5'-Deoxyadenosine + 2 L-Methionine (R12002, EC 1.3.98.6). Catalysed by AdoMet-dependent heme synthase: pqqE (CpP54B96_0948).
Cob(I)yrinate a,c diamide => Adenosyl cobyrinate a,c diamide. Cob(I)yrinate a,c diamide + ATP <=> Adenosyl cobyrinate a,c diamide + Triphosphate (R05220, EC 2.5.1.17). Catalysed by cob(I)alamin adenosyltransferase: yvqK; cob(I)alamin adenosyltransferase: cobO.
Uroporphyrinogen I => Coproporphyrinogen I. Uroporphyrinogen I <=> Coproporphyrinogen I + 4 CO2 (R04972, EC 4.1.1.37). Catalysed by uroporphyrinogen decarboxylase: hemE.
Protoporphyrin => Magnesium protoporphyrin. ATP + Protoporphyrin + Magnesium cation + H2O <=> ADP + Orthophosphate + Magnesium protoporphyrin + 2 H+ (R03877, EC 6.6.1.1). Catalysed by magnesium chelatase subunit I: CpP54B96_1314.
Heme => Heme O. Heme + H2O + trans,trans-Farnesyl diphosphate <=> Heme O + Diphosphate (R07411, EC 2.5.1.141). Catalysed by heme o synthase: ctaB (CpP54B96_1116).
Heme O => Heme A. Heme O + H2O + 2 Acceptor <=> Heme A + 2 Reduced acceptor (R07412, EC 1.17.99.9). Catalysed by heme a synthase: CpP54B96_1115.
Heme => Biliverdin + Fe2+. Heme + 6 Reduced ferredoxin + 3 Oxygen + 6 H+ <=> Biliverdin + Fe2+ + CO + 6 Oxidized ferredoxin + 3 H2O (R11579, EC 1.14.15.20). Catalysed by heme oxygenase (biliverdin-producing, ferredoxin): hmuO (CpP54B96_1507).
Cob(I)alamin => Cobamide coenzyme. ATP + Cob(I)alamin <=> Triphosphate + Cobamide coenzyme (R01492, EC 2.5.1.17). Catalysed by cob(I)alamin adenosyltransferase: yvqK; cob(I)alamin adenosyltransferase: cobO.
Cobinamide => Adenosyl cobinamide. ATP + Cobinamide <=> Triphosphate + Adenosyl cobinamide (R07268, EC 2.5.1.17). Catalysed by cob(I)alamin adenosyltransferase: yvqK; cob(I)alamin adenosyltransferase: cobO.

[Compounds on the reference map, across all species]
L-Glutamate; Heme; Glycine; L-Threonine; Cobamide coenzyme; 5-Aminolevulinate; Bilirubin; Biliverdin; Cytochrome c; Cob(II)alamin; Siroheme; Cob(I)alamin; Porphobilinogen; Aquacob(III)alamin; Hydroxymethylbilane; Uroporphyrinogen III; Protoporphyrinogen IX; Hemoglobin; Chlorophyllide; Protoporphyrin; Precorrin 2; Uroporphyrin III; 4,5-Dioxopentanoate; Cyanocobalamin; Protochlorophyllide; L-Glutamyl-tRNA(Glu); Transferrin[Fe(II)]2; Dimethylbenzimidazole; Transferrin[Fe(III)]2; (R)-1-Aminopropan-2-ol; Coproporphyrinogen III; Aminoimidazole ribotide; Magnesium protoporphyrin; (S)-4-Amino-5-oxopentanoate; D-1-Aminopropan-2-ol O-phosphate; Magnesium protoporphyrin monomethyl ester; N1-(5-Phospho-alpha-D-ribosyl)-5,6-dimethylbenzimidazole; Chlorophyll a; Chlorophyll b; Uroporphyrinogen I; Uroporphyrin I; Coproporphyrinogen I; Coproporphyrin I; Coproporphyrin III; Precorrin 3A; Cobyrinate; Cobinamide; alpha-Ribazole; Coenzyme F430; Sirohydrochlorin; Apoferritin; Apotransferrin; Oxyhemoglobin; Myoglobin; Cytochrome a; Catalase; Peroxidase; (3Z)-Phycocyanobilin; Bilirubin beta-diglucuronide; L-Urobilinogen; I-Urobilinogen; D-Urobilinogen; L-Urobilin; Urobilin; D-Urobilin; Pheophytin a; Bacteriopheophytin; (3Z)-Phycoerythrobilin; (3Z)-Phytochromobilin; Precorrin 6Y; Precorrin 6X; Hydrogenobyrinate; Precorrin 3B; Precorrin 4; Precorrin 8X; Precorrin 5; Hydrogenobyrinate a,c diamide; Cob(II)yrinate a,c diamide; Cob(I)yrinate a,c diamide; Adenosyl cobyrinate a,c diamide; Adenosyl cobyrinate hexaamide; Adenosyl cobinamide; Adenosyl cobinamide phosphate; Adenosine-GDP-cobinamide; Bacteriochlorophyll a; Bacteriochlorophyll b; Cobalt-sirohydrochlorin; Cobalt-precorrin 4; Cobalt-precorrin 6; Cobalt-dihydro-precorrin 6; Cobalt-precorrin 8; 15,16-Dihydrobiliverdin; 13(1)-Hydroxy-magnesium-protoporphyrin IX 13-monomethyl ester; 13(1)-Oxo-magnesium-protoporphyrin IX 13-monomethyl ester; Divinylprotochlorophyllide; Divinyl chlorophyllide a; Divinylchlorophyll a; Zn-Bacteriochlorophyll a; L-Threonine O-3-phosphate; Fe2+; Fe3+; Heme A; Heme O; Cobalt-precorrin 5A; Cobalt-precorrin 5B; Cobalt-precorrin 7; 7(1)-Hydroxychlorophyllide a; Chlorophyllide b; Cobalt-factor III; Pheophorbide a; Red chlorophyll catabolite; Pyropheophorbide a; Primary fluorescent chlorophyll catabolite; 7(1)-Hydroxychlorophyll a; 3-Vinylbacteriochlorophyllide a; 3-Hydroxyethylbacteriochlorophyllide a; 3-Hydroxyethylchlorophyllide a; Bacteriochlorophyllide a; Bacteriochlorophyllide b; 8-Ethyl-12-methyl-3-vinylbacteriochlorophyllide d; Bacteriochlorophyllide d; Bacteriochlorophyllide c; Bacteriochlorophyll d; Bacteriochlorophyll c; Ferritin; 5-Oxo-delta-bilirubin; Geranylgeranyl bacteriochlorophyllide a; Fe-coproporphyrin III; 8,12-Diethyl-3-vinylbacteriochlorophyllide d; 12-Ethyl-8-propyl-3-vinylbacteriochlorophyllide d; 12-Ethyl-8-isobutyl-3-vinylbacteriochlorophyllide d; 8-Ethyl-12-methylbacteriochlorophyllide d; 8,12-Diethylbacteriochlorophyllide d; 12-Ethyl-8-propylbacteriochlorophyllide d; 12-Ethyl-8-isobutylbacteriochlorophyllide d; Geranylgeranyl bacteriochlorophyllide b; Nickel-sirohydrochlorin; Nickel-sirohydrochlorin a,c-diamide; 15,17(3)-Seco-F430-17(3)-acid; Bacteriochlorophyllide e; Biliverdin-IX-delta; Biliverdin-IX-beta; 5-Hydroxybenzimidazole; 12,18-Didecarboxysiroheme; Dihydro-heme d1; Heme d1; 5-Methoxybenzimidazole; 5-Methoxy-6-methylbenzimidazole

[Modules complete in this genome]
Cobalamin biosynthesis, cobyrinate a,c-diamide => cobalamin (M00122)
Heme biosynthesis, bacteria, glutamyl-tRNA => coproporphyrin III => heme (M00926)

[Related pathways]
Purine metabolism; Alanine, aspartate and glutamate metabolism; Glycine, serine and threonine metabolism; Riboflavin metabolism
